One subsystem of Path2Models BMID000000142363, a genome-scale metabolic model of Shewanella baltica OS117: 10 reactions and 9 genes.
The model assigns no subsystems; reactions are grouped by the KEGG pathway of their KEGG reaction, so a group may be only a fragment of its pathway. Arrows are two-way because the pipeline did not curate directions.

1. ATP:(R)-glycerate 3-phosphotransferase, EC 2.7.1.31
   H(+) + 3-phospho-D-glycerate + ADP <-> D-glycerate + ATP  (intracellular)
   Genes: Sbal117_1684

2. D-Glyceraldehyde:NAD+ oxidoreductase, EC 1.2.1.3
   H2O + D-glyceraldehyde + NAD(+) <-> 2 H(+) + NADH(2-) + D-glycerate  (intracellular)
   Genes: Sbal117_0350

3. glycerol:NAD+ 2-oxidoreductase, EC 1.1.1.1, 1.1.1.14, 1.1.1.287, 1.1.1.6, 1.1.99.22
   H(+) + NADH(2-) + glycerone <-> NAD(+) + alditol  (intracellular)
   Genes: Sbal117_3495

4. ATP:glycerol 3-phosphotransferase, EC 2.7.1.30
   H(+) + sn-glycerol 3-phosphate(2-) + ADP <-> ATP + alditol  (intracellular)
   Genes: Sbal117_0494

5. glycerol:NADP+ 2-oxidoreductase (glycerone-forming), EC 1.1.1.-, 1.1.1.156
   H(+) + glycerone + NADPH <-> NADP(+) + alditol  (intracellular)
   Genes: Sbal117_3495

6. sn-glycerol-3-phosphate phosphohydrolase, EC 3.1.3.21
   H2O + sn-glycerol 3-phosphate(2-) <-> alditol + phosphate  (intracellular)
   Genes: Sbal117_0494

7. acyl-CoA:1-acyl-sn-glycerol-3-phosphate 2-O-acyltransferase, EC 2.3.1.51
   a 1,2-diacylglycerol-3-phosphate + CoA <-> 1-acyl-sn-glycerol 3-phosphate + acyl-CoA  (intracellular)
   Genes: Sbal117_0631

8. acyl-CoA:sn-glycerol-3-phosphate 1-O-acyltransferase, EC 2.3.1.15
   CoA + 1-acyl-sn-glycerol 3-phosphate <-> acyl-CoA + sn-glycerol 3-phosphate(2-)  (intracellular)
   Genes: Sbal117_0256 or Sbal117_1249 or Sbal117_1829

9. ATP:1,2-diacylglycerol 3-phosphotransferase, EC 2.7.1.107
   H(+) + a 1,2-diacylglycerol-3-phosphate + ADP <-> ATP + 1,2-diacyl-sn-glycerol  (intracellular)
   Genes: Sbal117_1969

10. 1,2-diacyl-sn-glycerol 3-phosphate phosphohydrolase, EC 3.1.3.4, 3.1.3.81
   1,2-diacyl-sn-glycerol + phosphate <-> a 1,2-diacylglycerol-3-phosphate + H2O  (intracellular)
   Genes: Sbal117_1969

Genes: Sbal117_1684, Sbal117_0631, Sbal117_0256, Sbal117_1249, Sbal117_1829, Sbal117_0494, Sbal117_3495, Sbal117_0350, Sbal117_1969

Subsystem: Glycerolipid metabolism